A KEGG organism pathway
Organism: Tabrizicola piscis (Prokaryotes > Bacteria > Alphaproteobacteria > Tabrizicola) (part 4 of 8)
Genes are placed on KEGG's reference pathway by orthology. The organism may not use every step.

Reaction sequence 56 (genes listed for only part of it)
11. Dihydropteroate <=> Dihydrofolate. ATP + Dihydropteroate + L-Glutamate <=> ADP + Orthophosphate + Dihydrofolate (R02237, EC 6.3.2.12, 6.3.2.17). Catalysed by dihydrofolate synthase / folylpolyglutamate synthase: EI545_08795.
12. Dihydrofolate <=> Tetrahydrofolate. Reaction R00936 or R00939. No gene is listed for this step.

Reaction sequence 57 (genes listed for only part of it)
1. 5-Phospho-alpha-D-ribose 1-diphosphate <=> 1-(5-Phospho-D-ribosyl)-ATP. 1-(5-Phospho-D-ribosyl)-ATP + Diphosphate <=> ATP + 5-Phospho-alpha-D-ribose 1-diphosphate (R01071, EC 2.4.2.17). Catalysed by ATP phosphoribosyltransferase: EI545_13140; ATP phosphoribosyltransferase regulatory subunit: EI545_13135.
2. 1-(5-Phospho-D-ribosyl)-ATP <=> Phosphoribosyl-AMP. 1-(5-Phospho-D-ribosyl)-ATP + H2O <=> Phosphoribosyl-AMP + Diphosphate (R04035, EC 3.6.1.31). Catalysed by phosphoribosyl-ATP pyrophosphohydrolase: EI545_16670.
3. Phosphoribosyl-AMP <=> 5-(5-Phospho-D-ribosylaminoformimino)-1-(5-phosphoribosyl)-imidazole-4-carboxamide. Phosphoribosyl-AMP + H2O <=> 5-(5-Phospho-D-ribosylaminoformimino)-1-(5-phosphoribosyl)-imidazole-4-carboxamide (R04037, EC 3.5.4.19). Catalysed by phosphoribosyl-AMP cyclohydrolase: hisI (EI545_01135).
4. 5-(5-Phospho-D-ribosylaminoformimino)-1-(5-phosphoribosyl)-imidazole-4-carboxamide <=> N-(5'-Phospho-D-1'-ribulosylformimino)-5-amino-1-(5''-phospho-D-ribosyl)-4-imidazolecarboxamide (R04640, EC 5.3.1.16). Catalysed by phosphoribosylformimino-5-aminoimidazole carboxamide ribotide isomerase: hisA (EI545_16680).
5. N-(5'-Phospho-D-1'-ribulosylformimino)-5-amino-1-(5''-phospho-D-ribosyl)-4-imidazolecarboxamide <=> D-erythro-1-(Imidazol-4-yl)glycerol 3-phosphate. N-(5'-Phospho-D-1'-ribulosylformimino)-5-amino-1-(5''-phospho-D-ribosyl)-4-imidazolecarboxamide + L-Glutamine <=> D-erythro-1-(Imidazol-4-yl)glycerol 3-phosphate + 1-(5'-Phosphoribosyl)-5-amino-4-imidazolecarboxamide + L-Glutamate (R04558, EC 4.3.2.10). Catalysed by imidazole glycerol-phosphate synthase subunit HisF: hisF (EI545_16675); imidazole glycerol-phosphate synthase subunit HisH: hisH (EI545_16700).
6. D-erythro-1-(Imidazol-4-yl)glycerol 3-phosphate <=> 3-(Imidazol-4-yl)-2-oxopropyl phosphate. D-erythro-1-(Imidazol-4-yl)glycerol 3-phosphate <=> 3-(Imidazol-4-yl)-2-oxopropyl phosphate + H2O (R03457, EC 4.2.1.19). Catalysed by imidazoleglycerol-phosphate dehydratase: hisB (EI545_16705).
7. 3-(Imidazol-4-yl)-2-oxopropyl phosphate <=> L-Histidinol phosphate. L-Histidinol phosphate + 2-Oxoglutarate <=> 3-(Imidazol-4-yl)-2-oxopropyl phosphate + L-Glutamate (R03243, EC 2.6.1.9). Catalysed by histidinol-phosphate aminotransferase: EI545_13215, EI545_18375.
8. L-Histidinol phosphate <=> L-Histidinol. Reaction R03013. No gene is listed for this step.
9. L-Histidinol <=> L-Histidinal. L-Histidinol + NAD+ <=> L-Histidinal + NADH + H+ (R03012, EC 1.1.1.23). Catalysed by histidinol dehydrogenase: hisD (EI545_06305).
10. L-Histidinal <=> L-Histidine. L-Histidinal + H2O + NAD+ <=> L-Histidine + NADH + H+ (R01163, EC 1.1.1.23). Catalysed by histidinol dehydrogenase: hisD.

Reaction sequence 58 (genes listed for only part of it)
1. UDP-N-acetyl-alpha-D-glucosamine <=> UDP-3-O-(3-hydroxytetradecanoyl)-N-acetylglucosamine. (3R)-3-Hydroxytetradecanoyl-[acyl-carrier protein] + UDP-N-acetyl-alpha-D-glucosamine <=> Acyl-carrier protein + UDP-3-O-(3-hydroxytetradecanoyl)-N-acetylglucosamine (R04567, EC 2.3.1.129). Catalysed by UDP-N-acetylglucosamine acyltransferase: EI545_01180.
2. UDP-3-O-(3-hydroxytetradecanoyl)-N-acetylglucosamine <=> UDP-3-O-(3-hydroxytetradecanoyl)-D-glucosamine. UDP-3-O-(3-hydroxytetradecanoyl)-N-acetylglucosamine + H2O <=> UDP-3-O-(3-hydroxytetradecanoyl)-D-glucosamine + Acetate (R04587, EC 3.5.1.108). Catalysed by UDP-3-O-[3-hydroxymyristoyl] N-acetylglucosamine deacetylase: EI545_16910.
3. UDP-3-O-(3-hydroxytetradecanoyl)-D-glucosamine <=> UDP-2,3-bis(3-hydroxytetradecanoyl)glucosamine. UDP-3-O-(3-hydroxytetradecanoyl)-D-glucosamine + (3R)-3-Hydroxytetradecanoyl-[acyl-carrier protein] <=> UDP-2,3-bis(3-hydroxytetradecanoyl)glucosamine + Acyl-carrier protein (R04550, EC 2.3.1.191). Catalysed by UDP-3-O-[3-hydroxymyristoyl] glucosamine N-acyltransferase: lpxD (EI545_20215).
4. UDP-2,3-bis(3-hydroxytetradecanoyl)glucosamine <=> Lipid X. UDP-2,3-bis(3-hydroxytetradecanoyl)glucosamine + H2O <=> UMP + Lipid X (R04549, EC 3.6.1.54). Catalysed by UDP-2,3-diacylglucosamine hydrolase: EI545_01175.
5. UDP-2,3-bis(3-hydroxytetradecanoyl)glucosamine + Lipid X <=> Lipid A disaccharide. UDP-2,3-bis(3-hydroxytetradecanoyl)glucosamine + Lipid X <=> UDP + Lipid A disaccharide (R04606, EC 2.4.1.182). Catalysed by lipid-A-disaccharide synthase: lpxB (EI545_01170).
6. Lipid A disaccharide <=> 2,3,2'3'-Tetrakis(3-hydroxytetradecanoyl)-D-glucosaminyl-1,6-beta-D-glucosamine 1,4'-bisphosphate. ATP + Lipid A disaccharide <=> ADP + 2,3,2'3'-Tetrakis(3-hydroxytetradecanoyl)-D-glucosaminyl-1,6-beta-D-glucosamine 1,4'-bisphosphate (R04657, EC 2.7.1.130). Catalysed by tetraacyldisaccharide 4'-kinase: EI545_11985.
7. 2,3,2'3'-Tetrakis(3-hydroxytetradecanoyl)-D-glucosaminyl-1,6-beta-D-glucosamine 1,4'-bisphosphate <=> 3-Deoxy-D-manno-octulosonyl-lipid IV(A). 2,3,2'3'-Tetrakis(3-hydroxytetradecanoyl)-D-glucosaminyl-1,6-beta-D-glucosamine 1,4'-bisphosphate + CMP-3-deoxy-D-manno-octulosonate <=> 3-Deoxy-D-manno-octulosonyl-lipid IV(A) + CMP (R04658, EC 2.4.99.12). Catalysed by 3-deoxy-D-manno-octulosonic-acid transferase: EI545_04030, EI545_04035, EI545_11990.
8. 3-Deoxy-D-manno-octulosonyl-lipid IV(A) <=> KDO2-lipid IVA. 3-Deoxy-D-manno-octulosonyl-lipid IV(A) + CMP-3-deoxy-D-manno-octulosonate <=> KDO2-lipid IVA + CMP (R05074, EC 2.4.99.13). Catalysed by 3-deoxy-D-manno-octulosonic-acid transferase: EI545_04030, EI545_04035, EI545_11990.
9. KDO2-lipid IVA <=> Lauroyl-KDO2-lipid IV(A). Dodecanoyl-[acyl-carrier protein] + KDO2-lipid IVA <=> Lauroyl-KDO2-lipid IV(A) + Acyl-carrier protein (R05146, EC 2.3.1.241). Catalysed by Kdo2-lipid IVA lauroyltransferase/acyltransferase: EI545_18110.
10. Lauroyl-KDO2-lipid IV(A) <=> KDO2-lipid A. Reaction R05075. No gene is listed for this step.

Reaction sequence 59 (genes listed for only part of it)
1. D-Ribulose 1,5-bisphosphate <=> 2-Phosphoglycolate + 3-Phospho-D-glycerate. Reaction R03140. No gene is listed for this step.
2. 2-Phosphoglycolate <=> Glycolate. 2-Phosphoglycolate + H2O <=> Glycolate + Orthophosphate (R01334, EC 3.1.3.18). Catalysed by phosphoglycolate phosphatase: gph (EI545_00160), EI545_03580, EI545_16245.
3. Glycolate + Oxygen <=> Glyoxylate + Hydrogen peroxide (R00475, EC 1.1.3.15). Catalysed by glycolate dehydrogenase FAD-binding subunit: EI545_14380; glycolate dehydrogenase iron-sulfur subunit: EI545_14385.
4. Hydrogen peroxide => Oxygen. 2 Hydrogen peroxide <=> Oxygen + 2 H2O (R00009, EC 1.11.1.6). Catalysed by catalase: EI545_04180.
5. From the product of step 3: Glyoxylate + L-Glutamate <=> 2-Oxoglutarate + Glycine. Glycine + 2-Oxoglutarate <=> Glyoxylate + L-Glutamate (R00372, EC 2.6.1.44, 2.6.1.-). Catalysed by alanine-glyoxylate transaminase / serine-glyoxylate transaminase / serine-pyruvate transaminase: EI545_00075, EI545_14940, EI545_19035; 2-aminoadipate transaminase: EI545_15830.
Alternative to step 5: Glyoxylate <=> Glycine. L-Alanine + Glyoxylate <=> Pyruvate + Glycine (R00369, EC 2.6.1.44, 2.6.1.-). Catalysed by alanine-glyoxylate transaminase / serine-glyoxylate transaminase / serine-pyruvate transaminase: EI545_00075, EI545_14940, EI545_19035; 2-aminoadipate transaminase: EI545_15830.
6. Glycine <=> L-Serine. Reaction R00945 (EI545_06910, EI545_07175), as in step 1 of reaction sequence 28.
7. L-Serine + Glyoxylate <=> Hydroxypyruvate + Glycine (R00588, EC 2.6.1.45). Catalysed by alanine-glyoxylate transaminase / serine-glyoxylate transaminase / serine-pyruvate transaminase: EI545_00075, EI545_14940, EI545_19035.
8. Hydroxypyruvate <=> D-Glycerate. D-Glycerate + NAD+ <=> Hydroxypyruvate + NADH + H+ (R01388, EC 1.1.1.26, 1.1.1.81). Catalysed by glyoxylate reductase: EI545_07450; glyoxylate/hydroxypyruvate reductase: EI545_07400. Alternatively: D-Glycerate + NADP+ <=> Hydroxypyruvate + NADPH + H+ (R01392, EC 1.1.1.79, 1.1.1.81). Catalysed by glyoxylate/hydroxypyruvate reductase: EI545_07400.
9. D-Glycerate <=> 3-Phospho-D-glycerate. Reaction R01514. No gene is listed for this step.
10. From the product of step 7: Glycine <=> Ammonia. Reaction R01221 (gcvP, lpdA, gcvT, EI545_08455, EI545_08485, EI545_16120, gcvH), as in step 4 of reaction sequence 29.

Reaction sequence 60 (genes listed for only part of it)
1. GTP <=> 2,5-Diamino-6-(5-phospho-D-ribosylamino)pyrimidin-4(3H)-one. GTP + 4 H2O <=> Formate + 2,5-Diamino-6-(5-phospho-D-ribosylamino)pyrimidin-4(3H)-one + 2 Orthophosphate (R00425, EC 3.5.4.25). Catalysed by GTP cyclohydrolase II: ribA (EI545_09670); 3,4-dihydroxy 2-butanone 4-phosphate synthase / GTP cyclohydrolase II: ribB (EI545_16495).
2. 2,5-Diamino-6-(5-phospho-D-ribosylamino)pyrimidin-4(3H)-one <=> 5-Amino-6-(5'-phosphoribosylamino)uracil. 2,5-Diamino-6-(5-phospho-D-ribosylamino)pyrimidin-4(3H)-one + H2O <=> 5-Amino-6-(5'-phosphoribosylamino)uracil + Ammonia (R03459, EC 3.5.4.26). Catalysed by diaminohydroxyphosphoribosylaminopyrimidine deaminase / 5-amino-6-(5-phosphoribosylamino)uracil reductase: ribD (EI545_17285).
3. 5-Amino-6-(5'-phosphoribosylamino)uracil <=> 5-Amino-6-(5'-phospho-D-ribitylamino)uracil. 5-Amino-6-(5'-phospho-D-ribitylamino)uracil + NADP+ <=> 5-Amino-6-(5'-phosphoribosylamino)uracil + NADPH + H+ (R03458, EC 1.1.1.193). Catalysed by diaminohydroxyphosphoribosylaminopyrimidine deaminase / 5-amino-6-(5-phosphoribosylamino)uracil reductase: ribD.
4. 5-Amino-6-(5'-phospho-D-ribitylamino)uracil <=> 5-Amino-6-(1-D-ribitylamino)uracil. Reaction R07280. No gene is listed for this step.
5. New starting compound: D-Ribulose 5-phosphate <=> L-3,4-Dihydroxybutan-2-one 4-phosphate. D-Ribulose 5-phosphate <=> L-3,4-Dihydroxybutan-2-one 4-phosphate + Formate (R07281, EC 4.1.99.12). Catalysed by 3,4-dihydroxy 2-butanone 4-phosphate synthase / GTP cyclohydrolase II: ribB.
6. 5-Amino-6-(1-D-ribitylamino)uracil + L-3,4-Dihydroxybutan-2-one 4-phosphate <=> 6,7-Dimethyl-8-(D-ribityl)lumazine. 5-Amino-6-(1-D-ribitylamino)uracil + L-3,4-Dihydroxybutan-2-one 4-phosphate <=> 6,7-Dimethyl-8-(D-ribityl)lumazine + 2 H2O + Orthophosphate (R04457, EC 2.5.1.78). Catalysed by 6,7-dimethyl-8-ribityllumazine synthase: EI545_16500.
7. 6,7-Dimethyl-8-(D-ribityl)lumazine <=> Riboflavin. 2 6,7-Dimethyl-8-(D-ribityl)lumazine <=> Riboflavin + 5-Amino-6-(1-D-ribitylamino)uracil (R00066, EC 2.5.1.9). Catalysed by riboflavin synthase: EI545_16560.
8. Riboflavin <=> FMN. ATP + Riboflavin <=> ADP + FMN (R00549, EC 2.7.1.26). Catalysed by riboflavin kinase / FMN adenylyltransferase: EI545_13320.
9. FMN <=> FAD. ATP + FMN <=> Diphosphate + FAD (R00161, EC 2.7.7.2). Catalysed by riboflavin kinase / FMN adenylyltransferase: EI545_13320.

Reaction sequence 61 (genes listed for only part of it)
1. Glycine <=> L-Serine. Reaction R00945 (EI545_06910, EI545_07175), as in step 1 of reaction sequence 28.
2. L-Serine <=> Hydroxypyruvate. Reaction R00588 (EI545_00075, EI545_14940, EI545_19035), as in step 7 of reaction sequence 59.
3. Hydroxypyruvate <=> D-Glycerate. Reaction R01388 (EI545_07450, EI545_07400), as in step 8 of reaction sequence 59.
4. D-Glycerate <=> 2-Phospho-D-glycerate. D-Glycerate + ATP <=> 2-Phospho-D-glycerate + ADP (R08572, EC 2.7.1.165). Catalysed by glycerate 2-kinase: EI545_17545.
5. 2-Phospho-D-glycerate <=> Phosphoenolpyruvate. Reaction R00658 (EI545_19655), as in step 9 of reaction sequence 7.
6. Phosphoenolpyruvate <=> Oxaloacetate. Reaction R00345. No gene is listed for this step.
7. Oxaloacetate <=> (S)-Malate. Reaction R00342 (mdh), as in step 10 of reaction sequence 51.
8. (S)-Malate <=> L-Malyl-CoA. ATP + (S)-Malate + CoA <=> ADP + Orthophosphate + L-Malyl-CoA (R01256, EC 6.2.1.9). Catalysed by malate-CoA ligase subunit alpha: sucD (EI545_00090); malate-CoA ligase subunit beta: EI545_00085.
9. L-Malyl-CoA <=> Glyoxylate. Reaction R00473 (EI545_00080, EI545_09215), as in step 10 of reaction sequence 2.
10. Glyoxylate <=> Glycine. Reaction R00588 (EI545_00075, EI545_14940, EI545_19035), as in step 7 of reaction sequence 59.

Reaction sequence 62
1. ADP <=> dADP. dADP + Thioredoxin disulfide + H2O <=> Thioredoxin + ADP (R02017, EC 1.17.4.1). Catalysed by ribonucleoside-diphosphate reductase alpha chain: EI545_13160, EI545_19665.
2. dADP <=> dATP. ATP + dADP <=> ADP + dATP (R01137, EC 2.7.4.6). Catalysed by nucleoside-diphosphate kinase: EI545_00150.
3. New starting compound: GDP <=> dGDP. dGDP + Thioredoxin disulfide + H2O <=> GDP + Thioredoxin (R02019, EC 1.17.4.1). Catalysed by ribonucleoside-diphosphate reductase alpha chain: EI545_13160, EI545_19665.
4. dGDP <=> dGTP. ATP + dGDP <=> ADP + dGTP (R01857, EC 2.7.4.6). Catalysed by nucleoside-diphosphate kinase: EI545_00150.
5. New starting compound: CDP <=> dCDP. dCDP + Thioredoxin disulfide + H2O <=> Thioredoxin + CDP (R02024, EC 1.17.4.1). Catalysed by ribonucleoside-diphosphate reductase alpha chain: EI545_13160, EI545_19665.
6. dCDP <=> dCTP. ATP + dCDP <=> ADP + dCTP (R02326, EC 2.7.4.6). Catalysed by nucleoside-diphosphate kinase: EI545_00150.
7. New starting compound: UDP <=> dUDP. dUDP + Thioredoxin disulfide + H2O <=> Thioredoxin + UDP (R02018, EC 1.17.4.1). Catalysed by ribonucleoside-diphosphate reductase alpha chain: EI545_13160, EI545_19665.
8. dUDP <=> dUTP. ATP + dUDP <=> ADP + dUTP (R02331, EC 2.7.4.6). Catalysed by nucleoside-diphosphate kinase: EI545_00150.

Reaction sequence 63 (genes listed for only part of it)
1. L-Aspartate <=> 4-Phospho-L-aspartate. Reaction R00480 (EI545_02670), as in step 1 of reaction sequence 8.
2. 4-Phospho-L-aspartate <=> L-Aspartate 4-semialdehyde. Reaction R02291 (EI545_13670), as in step 2 of reaction sequence 8.
3. L-Aspartate 4-semialdehyde <=> L-Homoserine. L-Homoserine + NAD+ <=> L-Aspartate 4-semialdehyde + NADH + H+ (R01773, EC 1.1.1.3). Catalysed by homoserine dehydrogenase: EI545_05680. Alternatively: L-Homoserine + NADP+ <=> L-Aspartate 4-semialdehyde + NADPH + H+ (R01775, EC 1.1.1.3). Catalysed by homoserine dehydrogenase: EI545_05680.
4. L-Homoserine <=> O-Succinyl-L-homoserine. Succinyl-CoA + L-Homoserine <=> CoA + O-Succinyl-L-homoserine (R01777, EC 2.3.1.46). Catalysed by homoserine O-acetyltransferase/O-succinyltransferase: EI545_20805; homoserine O-succinyltransferase/O-acetyltransferase: EI545_01885.
5. O-Succinyl-L-homoserine <=> L-Cystathionine. Reaction R03260. No gene is listed for this step.
6. From the product of step 3: L-Homoserine <=> O-Phospho-L-homoserine. Reaction R01771. No gene is listed for this step.
7. O-Phospho-L-homoserine <=> L-Cystathionine. Reaction R13363. No gene is listed for this step.
8. L-Cystathionine <=> L-Homocysteine. L-Cystathionine + H2O <=> L-Homocysteine + Ammonia + Pyruvate (R01286, EC 4.4.1.13). Catalysed by cysteine-S-conjugate beta-lyase: EI545_08420.
9. L-Homocysteine <=> L-Methionine. 5-Methyltetrahydrofolate + L-Homocysteine <=> Tetrahydrofolate + L-Methionine (R00946, EC 2.1.1.13). Catalysed by 5-methyltetrahydrofolate--homocysteine methyltransferase: bmt (EI545_17025), EI545_20180. Alternatively: 5-Methyltetrahydropteroyltri-L-glutamate + L-Homocysteine <=> Tetrahydropteroyltri-L-glutamate + L-Methionine (R04405, EC 2.1.1.14). Catalysed by 5-methyltetrahydropteroyltriglutamate--homocysteine methyltransferase: EI545_04890.

Reaction sequence 64 (genes listed for only part of it)
1. Malonyl-[acyl-carrier protein] <=> Malonyl-[acp] methyl ester. Reaction R09543. No gene is listed for this step.
2. Malonyl-[acp] methyl ester <=> 3-Ketoglutaryl-[acp] methyl ester. Malonyl-[acp] methyl ester + Malonyl-[acyl-carrier protein] <=> 3-Ketoglutaryl-[acp] methyl ester + CO2 + Acyl-carrier protein (R10115, EC 2.3.1.179, 2.3.1.41). Catalysed by 3-oxoacyl-[acyl-carrier-protein] synthase I: EI545_06210, EI545_12530; 3-oxoacyl-[acyl-carrier-protein] synthase II: fabF.
3. 3-Ketoglutaryl-[acp] methyl ester <=> 3-Hydroxyglutaryl-[acp] methyl ester. 3-Ketoglutaryl-[acp] methyl ester + NADPH + H+ <=> 3-Hydroxyglutaryl-[acp] methyl ester + NADP+ (R10116, EC 1.1.1.100). Catalysed by 3-oxoacyl-[acyl-carrier protein] reductase: EI545_03380, EI545_04025, EI545_06755, EI545_07365, fabG.
4. 3-Hydroxyglutaryl-[acp] methyl ester <=> Enoylglutaryl-[acp] methyl ester. 3-Hydroxyglutaryl-[acp] methyl ester <=> Enoylglutaryl-[acp] methyl ester + H2O (R10117, EC 4.2.1.59). Catalysed by 3-hydroxyacyl-[acyl-carrier-protein] dehydratase: fabZ.
5. Enoylglutaryl-[acp] methyl ester <=> Glutaryl-[acp] methyl ester. Enoylglutaryl-[acp] methyl ester + NADPH + H+ <=> Glutaryl-[acp] methyl ester + NADP+ (R10118, EC 1.3.1.10). Catalysed by enoyl-[acyl-carrier protein] reductase I: EI545_06215, fabI.
6. Glutaryl-[acp] methyl ester <=> 3-Ketopimeloyl-[acp] methyl ester. Glutaryl-[acp] methyl ester + Malonyl-[acyl-carrier protein] <=> 3-Ketopimeloyl-[acp] methyl ester + CO2 + Acyl-carrier protein (R10119, EC 2.3.1.179, 2.3.1.41). Catalysed by 3-oxoacyl-[acyl-carrier-protein] synthase I: EI545_06210, EI545_12530; 3-oxoacyl-[acyl-carrier-protein] synthase II: fabF.
7. 3-Ketopimeloyl-[acp] methyl ester <=> 3-Hydroxypimeloyl-[acp] methyl ester. 3-Ketopimeloyl-[acp] methyl ester + NADPH + H+ <=> 3-Hydroxypimeloyl-[acp] methyl ester + NADP+ (R10120, EC 1.1.1.100). Catalysed by 3-oxoacyl-[acyl-carrier protein] reductase: EI545_03380, EI545_04025, EI545_06755, EI545_07365, fabG.
8. 3-Hydroxypimeloyl-[acp] methyl ester <=> Enoylpimeloyl-[acp] methyl ester. 3-Hydroxypimeloyl-[acp] methyl ester <=> Enoylpimeloyl-[acp] methyl ester + H2O (R10121, EC 4.2.1.59). Catalysed by 3-hydroxyacyl-[acyl-carrier-protein] dehydratase: fabZ.
9. Enoylpimeloyl-[acp] methyl ester <=> Pimeloyl-[acyl-carrier protein] methyl ester. Enoylpimeloyl-[acp] methyl ester + NADPH + H+ <=> Pimeloyl-[acyl-carrier protein] methyl ester + NADP+ (R10122, EC 1.3.1.10). Catalysed by enoyl-[acyl-carrier protein] reductase I: EI545_06215, fabI.
10. Pimeloyl-[acyl-carrier protein] methyl ester <=> Pimeloyl-[acyl-carrier protein]. Reaction R09725. No gene is listed for this step.

Reaction sequence 65
1. L-Glutamine <=> Carbamoyl phosphate. 2 ATP + L-Glutamine + HCO3- + H2O <=> 2 ADP + Orthophosphate + L-Glutamate + Carbamoyl phosphate (R00575, EC 6.3.5.5). Catalysed by carbamoyl-phosphate synthase large subunit: EI545_15220; carbamoyl-phosphate synthase small subunit: EI545_02485.
2. Carbamoyl phosphate <=> N-Carbamoyl-L-aspartate. Carbamoyl phosphate + L-Aspartate <=> Orthophosphate + N-Carbamoyl-L-aspartate (R01397, EC 2.1.3.2). Catalysed by aspartate carbamoyltransferase catalytic subunit: EI545_14495.
3. N-Carbamoyl-L-aspartate <=> (S)-Dihydroorotate. (S)-Dihydroorotate + H2O <=> N-Carbamoyl-L-aspartate (R01993, EC 3.5.2.3). Catalysed by dihydroorotase: EI545_01400, EI545_14480.
4. (S)-Dihydroorotate <=> Orotate. (S)-Dihydroorotate + Quinone <=> Orotate + Hydroquinone (R01868, EC 1.3.5.2). Catalysed by dihydroorotate dehydrogenase: EI545_06860.
5. Orotate + 5-Phospho-alpha-D-ribose 1-diphosphate <=> Orotidine 5'-phosphate. Orotidine 5'-phosphate + Diphosphate <=> Orotate + 5-Phospho-alpha-D-ribose 1-diphosphate (R01870, EC 2.4.2.10). Catalysed by orotate phosphoribosyltransferase: EI545_01405.
6. Orotidine 5'-phosphate <=> UMP. Orotidine 5'-phosphate <=> UMP + CO2 (R00965, EC 4.1.1.23). Catalysed by orotidine-5'-phosphate decarboxylase: EI545_12045.

Reaction sequence 66
1. UDP <=> dUDP. Reaction R02018 (EI545_13160, EI545_19665), as in step 7 of reaction sequence 62.
2. dUDP <=> dUTP. Reaction R02331 (EI545_00150), as in step 8 of reaction sequence 62.
3. dUTP <=> dUMP. dUTP + H2O <=> dUMP + Diphosphate (R02100, EC 3.6.1.23). Catalysed by dUTP diphosphatase: EI545_14015.
4. dUMP <=> dTMP. 5,10-Methylenetetrahydrofolate + dUMP + NADPH + H+ <=> Tetrahydrofolate + dTMP + NADP+ (R06613, EC 2.1.1.148). Catalysed by thymidylate synthase (FAD): EI545_17295.
5. dTMP <=> dTDP. ATP + dTMP <=> ADP + dTDP (R02094, EC 2.7.4.9). Catalysed by dTMP kinase: tmk (EI545_02390).
6. dTDP <=> dTTP. ATP + dTDP <=> ADP + dTTP (R02093, EC 2.7.4.6). Catalysed by nucleoside-diphosphate kinase: EI545_00150.

Reaction sequence 67 (genes listed for only part of it)
1. Chorismate <=> 4-Hydroxybenzoate. Reaction R01302. No gene is listed for this step.
2. 4-Hydroxybenzoate + all-trans-Polyprenyl diphosphate <=> 4-Hydroxy-3-polyprenylbenzoate. all-trans-Polyprenyl diphosphate + 4-Hydroxybenzoate <=> 4-Hydroxy-3-polyprenylbenzoate + Diphosphate (R05000, EC 2.5.1.39). Catalysed by 4-hydroxybenzoate polyprenyltransferase: EI545_14455.
3. 4-Hydroxy-3-polyprenylbenzoate <=> 2-Polyprenylphenol. Reaction R04985. No gene is listed for this step.
4. 2-Polyprenylphenol <=> 2-Polyprenyl-6-hydroxyphenol. Reaction R08768. No gene is listed for this step.
5. 2-Polyprenyl-6-hydroxyphenol <=> 2-Polyprenyl-6-methoxyphenol. 2-Polyprenyl-6-hydroxyphenol + S-Adenosyl-L-methionine <=> 2-Polyprenyl-6-methoxyphenol + S-Adenosyl-L-homocysteine (R08769, EC 2.1.1.222). Catalysed by 2-polyprenyl-6-hydroxyphenyl methylase / 3-demethylubiquinone-9 3-methyltransferase: ubiG (EI545_10225).
6. 2-Polyprenyl-6-methoxyphenol <=> 2-Methoxy-6-all-trans-polyprenyl-1,4-benzoquinol. 2-Polyprenyl-6-methoxyphenol + Oxygen <=> 2-Methoxy-6-all-trans-polyprenyl-1,4-benzoquinol + H2O (R12658, EC 1.14.13.-). Catalysed by 2-octaprenyl-6-methoxyphenol hydroxylase: EI545_09965.
7. 2-Methoxy-6-all-trans-polyprenyl-1,4-benzoquinol <=> 5-Methoxy-2-methyl-3-(all-trans-polyprenyl)benzene-1,4-diol. S-Adenosyl-L-methionine + 2-Methoxy-6-all-trans-polyprenyl-1,4-benzoquinol <=> S-Adenosyl-L-homocysteine + 5-Methoxy-2-methyl-3-(all-trans-polyprenyl)benzene-1,4-diol (R09737, EC 2.1.1.201). Catalysed by demethylmenaquinone methyltransferase / 2-methoxy-6-polyprenyl-1,4-benzoquinol methylase: ubiE (EI545_11835).
8. 5-Methoxy-2-methyl-3-(all-trans-polyprenyl)benzene-1,4-diol <=> 3-Demethylubiquinol. Reaction R12067. No gene is listed for this step.
9. 3-Demethylubiquinol <=> Ubiquinol. S-Adenosyl-L-methionine + 3-Demethylubiquinol <=> S-Adenosyl-L-homocysteine + Ubiquinol (R12657, EC 2.1.1.64). Catalysed by 2-polyprenyl-6-hydroxyphenyl methylase / 3-demethylubiquinone-9 3-methyltransferase: ubiG.

Reaction sequence 68 (genes listed for only part of it)
1. D-Erythrose 4-phosphate <=> 4-Phospho-D-erythronate. Reaction R01825. No gene is listed for this step.
2. 4-Phospho-D-erythronate <=> 2-Oxo-3-hydroxy-4-phosphobutanoate. Reaction R04210. No gene is listed for this step.
3. 2-Oxo-3-hydroxy-4-phosphobutanoate <=> O-Phospho-4-hydroxy-L-threonine. O-Phospho-4-hydroxy-L-threonine + 2-Oxoglutarate <=> 2-Oxo-3-hydroxy-4-phosphobutanoate + L-Glutamate (R05085, EC 2.6.1.52). Catalysed by phosphoserine aminotransferase: EI545_02980.
4. O-Phospho-4-hydroxy-L-threonine <=> 2-Amino-3-oxo-4-phosphonooxybutyrate. O-Phospho-4-hydroxy-L-threonine + NAD+ <=> 2-Amino-3-oxo-4-phosphonooxybutyrate + NADH + H+ (R05681, EC 1.1.1.262). Catalysed by 4-hydroxythreonine-4-phosphate dehydrogenase: pdxA (EI545_00100).
5. 2-Amino-3-oxo-4-phosphonooxybutyrate <=> 3-Amino-2-oxopropyl phosphate. 2-Amino-3-oxo-4-phosphonooxybutyrate <=> 3-Amino-2-oxopropyl phosphate + CO2 (R07406, EC 1.1.1.262). Catalysed by 4-hydroxythreonine-4-phosphate dehydrogenase: pdxA.
6. 3-Amino-2-oxopropyl phosphate <=> Pyridoxine phosphate. 3-Amino-2-oxopropyl phosphate + 1-Deoxy-D-xylulose 5-phosphate <=> Pyridoxine phosphate + Orthophosphate + 2 H2O (R05838, EC 2.6.99.2). Catalysed by pyridoxine 5-phosphate synthase: EI545_08330.
7. Pyridoxine phosphate <=> Pyridoxal phosphate. Pyridoxine phosphate + Oxygen <=> Hydrogen peroxide + Pyridoxal phosphate (R00278, EC 1.4.3.5). Catalysed by pyridoxamine 5'-phosphate oxidase: pdxH (EI545_18515).

Reaction sequence 69 (genes listed for only part of it)
1. Betaine <=> N,N-Dimethylglycine. Reaction R13016. No gene is listed for this step.
2. N,N-Dimethylglycine <=> Sarcosine. N,N-Dimethylglycine + Tetrahydrofolate + Electron-transferring flavoprotein <=> Sarcosine + 5,10-Methylenetetrahydrofolate + Reduced electron-transferring flavoprotein (R01565, EC 1.5.8.4). Catalysed by dimethylglycine dehydrogenase: EI545_00905, EI545_01500, EI545_13050.
3. Sarcosine <=> Glycine. Sarcosine + H2O + Oxygen <=> Glycine + Formaldehyde + Hydrogen peroxide (R00610, EC 1.5.3.1). Catalysed by sarcosine oxidase, subunit alpha: EI545_17960; sarcosine oxidase, subunit beta: EI545_17945; sarcosine oxidase, subunit delta: EI545_17955; sarcosine oxidase, subunit gamma: EI545_17965. Alternatively: Sarcosine + Tetrahydrofolate + Oxygen <=> Glycine + 5,10-Methylenetetrahydrofolate + Hydrogen peroxide (R12967, EC 1.5.3.24). Catalysed by sarcosine oxidase, subunit alpha: EI545_17960; sarcosine oxidase, subunit beta: EI545_17945; sarcosine oxidase, subunit delta: EI545_17955; sarcosine oxidase, subunit gamma: EI545_17965.
4. Glycine <=> L-Serine. Reaction R00945 (EI545_06910, EI545_07175), as in step 1 of reaction sequence 28.
5. L-Serine <=> Pyruvate. L-Serine <=> Pyruvate + Ammonia (R00220, EC 4.3.1.17, 4.3.1.19). Catalysed by L-serine dehydratase: EI545_17360; threonine dehydratase: ilvA (EI545_10700), EI545_15465.

Reaction sequence 70 (genes listed for only part of it)
1. Oxaloacetate + Propanoyl-CoA <=> 2-Methylcitrate. Reaction R00931. No gene is listed for this step.
2. 2-Methylcitrate <=> 2-Methyl-trans-aconitate. Reaction R11263. No gene is listed for this step.
3. 2-Methyl-trans-aconitate <=> (Z)-But-2-ene-1,2,3-tricarboxylate. Reaction R11264. No gene is listed for this step.
Alternative to steps 2-3: 2-Methylcitrate <=> (Z)-But-2-ene-1,2,3-tricarboxylate. 2-Methylcitrate <=> (Z)-But-2-ene-1,2,3-tricarboxylate + H2O (R04424, EC 4.2.1.79). Catalysed by 2-methylcitrate dehydratase: EI545_06730.
4. (Z)-But-2-ene-1,2,3-tricarboxylate <=> (2S,3R)-3-Hydroxybutane-1,2,3-tricarboxylate. (2S,3R)-3-Hydroxybutane-1,2,3-tricarboxylate <=> (Z)-But-2-ene-1,2,3-tricarboxylate + H2O (R04425, EC 4.2.1.99). Catalysed by aconitate hydratase A / 2-methylisocitrate dehydratase: acnA.
5. (2S,3R)-3-Hydroxybutane-1,2,3-tricarboxylate <=> Succinate. Reaction R00409. No gene is listed for this step.
6. Succinate <=> Fumarate. Reaction R02164 (EI545_06945, EI545_06925, sdhC, EI545_06950), as in step 8 of reaction sequence 51.
7. Fumarate <=> (S)-Malate. Reaction R01082 (fumC), as in step 9 of reaction sequence 51.
8. (S)-Malate <=> Oxaloacetate. Reaction R00342 (mdh), as in step 10 of reaction sequence 51.

Reaction sequence 71 (genes listed for only part of it)
1. L-Histidine <=> Urocanate. L-Histidine <=> Urocanate + Ammonia (R01168, EC 4.3.1.3). Catalysed by histidine ammonia-lyase: hutH (EI545_01525).
2. Urocanate <=> 4-Imidazolone-5-propanoate. 4-Imidazolone-5-propanoate <=> Urocanate + H2O (R02914, EC 4.2.1.49). Catalysed by urocanate hydratase: EI545_01530.
3. 4-Imidazolone-5-propanoate <=> N-Formimino-L-glutamate. 4-Imidazolone-5-propanoate + H2O <=> N-Formimino-L-glutamate (R02288, EC 3.5.2.7). Catalysed by imidazolonepropionase: EI545_01520.
4. N-Formimino-L-glutamate <=> N-Formyl-L-glutamate. N-Formimino-L-glutamate + H2O <=> N-Formyl-L-glutamate + Ammonia (R02286, EC 3.5.3.13). Catalysed by formimidoylglutamate deiminase: EI545_01515.
5. N-Formyl-L-glutamate <=> L-Glutamate. Reaction R00525. No gene is listed for this step.

Reaction sequence 72 (genes listed for only part of it)
1. L-Valine <=> 3-Methyl-2-oxobutanoic acid. Reaction R01214 (EI545_10275, EI545_10730), as in step 5 of reaction sequence 4.
2. 3-Methyl-2-oxobutanoic acid <=> 2-Dehydropantoate. 5,10-Methylenetetrahydrofolate + 3-Methyl-2-oxobutanoic acid + H2O <=> Tetrahydrofolate + 2-Dehydropantoate (R01226, EC 2.1.2.11). Catalysed by 3-methyl-2-oxobutanoate hydroxymethyltransferase: panB (EI545_09545), EI545_11050.
3. 2-Dehydropantoate <=> (R)-Pantoate. (R)-Pantoate + NADP+ <=> 2-Dehydropantoate + NADPH + H+ (R02472, EC 1.1.1.169). Catalysed by 2-dehydropantoate 2-reductase: EI545_04120, EI545_11205.
4. New starting compound: L-Aspartate <=> beta-Alanine. Reaction R00489. No gene is listed for this step.
5. (R)-Pantoate + beta-Alanine <=> Pantothenate. ATP + (R)-Pantoate + beta-Alanine <=> AMP + Diphosphate + Pantothenate (R02473, EC 6.3.2.1). Catalysed by pantoate--beta-alanine ligase: EI545_09550.

Reaction sequence 73
1. Chorismate <=> Prephenate (R01715, EC 5.4.99.5). Catalysed by chorismate mutase: EI545_12895.
2. Prephenate <=> Phenylpyruvate. Prephenate <=> Phenylpyruvate + H2O + CO2 (R01373, EC 4.2.1.51). Catalysed by prephenate dehydratase: EI545_08720.
3. Phenylpyruvate <=> L-Phenylalanine. L-Phenylalanine + 2-Oxoglutarate <=> Phenylpyruvate + L-Glutamate (R00694, EC 2.6.1.1, 2.6.1.9). Catalysed by aspartate aminotransferase: EI545_17430; aspartate aminotransferase: EI545_09040; histidinol-phosphate aminotransferase: EI545_13215, EI545_18375.

Reaction sequence 74 (genes listed for only part of it)
1. L-Glutamate <=> 4-Aminobutanoate. Reaction R00261. No gene is listed for this step.
2. 4-Aminobutanoate <=> Succinate semialdehyde. 4-Aminobutanoate + 2-Oxoglutarate <=> Succinate semialdehyde + L-Glutamate (R01648, EC 2.6.1.19). Catalysed by 4-aminobutyrate aminotransferase: EI545_06475.
3. Succinate semialdehyde <=> Succinate. Succinate semialdehyde + NAD+ + H2O <=> Succinate + NADH + H+ (R00713, EC 1.2.1.16). Catalysed by succinate-semialdehyde dehydrogenase / glutarate-semialdehyde dehydrogenase: EI545_04500, EI545_14440. Alternatively: Succinate semialdehyde + NADP+ + H2O <=> Succinate + NADPH + H+ (R00714, EC 1.2.1.16, 1.2.1.79). Catalysed by succinate-semialdehyde dehydrogenase / glutarate-semialdehyde dehydrogenase: EI545_04500, EI545_14440.

Reaction sequence 75 (genes listed for only part of it)
1. L-Methionine <=> S-Adenosyl-L-methionine. Orthophosphate + Diphosphate + S-Adenosyl-L-methionine <=> ATP + L-Methionine + H2O (R00177, EC 2.5.1.6). Catalysed by S-adenosylmethionine synthetase: EI545_06140.
2. S-Adenosyl-L-methionine <=> S-Adenosyl-L-homocysteine. S-Adenosyl-L-methionine + DNA cytosine <=> S-Adenosyl-L-homocysteine + 5-Methylcytosine in DNA (R04858, EC 2.1.1.37). Catalysed by DNA (cytosine-5)-methyltransferase 1: EI545_02365, EI545_05360, EI545_05375, EI545_08890.
3. S-Adenosyl-L-homocysteine <=> L-Homocysteine. S-Adenosyl-L-homocysteine + H2O <=> Adenosine + L-Homocysteine (R00192, EC 3.13.2.1). Catalysed by adenosylhomocysteinase: EI545_11545.
4. L-Serine + L-Homocysteine <=> L-Cystathionine. Reaction R01290. No gene is listed for this step.

Reaction sequence 76 (genes listed for only part of it)
1. D-Ribulose 5-phosphate <=> D-Arabinose 5-phosphate. D-Arabinose 5-phosphate <=> D-Ribulose 5-phosphate (R01530, EC 5.3.1.13). Catalysed by arabinose-5-phosphate isomerase: EI545_10435.
2. D-Arabinose 5-phosphate <=> 3-Deoxy-D-manno-octulosonate 8-phosphate. 3-Deoxy-D-manno-octulosonate 8-phosphate + Orthophosphate <=> Phosphoenolpyruvate + D-Arabinose 5-phosphate + H2O (R03254, EC 2.5.1.55). Catalysed by 2-dehydro-3-deoxyphosphooctonate aldolase (KDO 8-P synthase): EI545_01980.
3. 3-Deoxy-D-manno-octulosonate 8-phosphate <=> 3-Deoxy-D-manno-octulosonate. Reaction R03350. No gene is listed for this step.

Name of this pathway: Metabolic pathways - Tabrizicola piscis
KEGG pathway taw01100
